Carnitine biosynthesis in Caenorhabditis elegans
Subsystem of mergedModel (LewisLabUCSD/celegans_reconciliation), a genome-scale metabolic model of Caenorhabditis elegans. It holds 7 reactions and 28 genes.

reaction | equation | compartment | EC | gene rule | PMID
trimethyllysine dioxygenase | 2-Oxoglutarate + O2 + N6,N6,N6-Trimethyl-L-lysine → CO2 + Succinate + 3-Hydroxy-N6,N6,N6-trimethyl-L-lysine | mitochondrion | - | gbh-2 [WBGene00001523] | -
3-hydroxy-6-N-trimethyllysine aldolase | 3-Hydroxy-N6,N6,N6-trimethyl-L-lysine → Glycine + 4-Trimethylammoniobutanal | cytosol | - | unknown gene | -
4-Trimethylammoniobutanal:NAD+ 1-oxidoreductase | H2O + NAD+ + 4-Trimethylammoniobutanal → 2 H+ + NADH + 4-Trimethylammoniobutanoate | cytosol | - | (alh-2 [WBGene00000108] or alh-4 [WBGene00000110]) or alh-12 [WBGene00000118] | -
4-Trimethylammoniobutanoate,2-oxoglutarate:oxygen oxidoreductase (3-hydroxylating) | 2-Oxoglutarate + O2 + 4-Trimethylammoniobutanoate → CO2 + Succinate + L-Carnitine | cytosol | - | gbh-1 [WBGene00001522] | -
artificial transformation of peptide to peptidyl-lysine | L-Lysine + Random peptide (special aminoacid carrier) → H2O + Peptidyl-L-lysine | cytosol | - | NA | -
Protein-lysine methylase | 3 S-Adenosyl-L-methionine + Peptidyl-L-lysine → 3 H+ + 3 S-Adenosyl-L-homocysteine + Protein N6,N6,N6-trimethyl-L-lysine | cytosol | - | (set-16 [WBGene00011729] or lin-59 [WBGene00003040] or (met-1 [WBGene00016603] or set-12 [WBGene00019584]) or set-2 [WBGene00004782] or met-2 [WBGene00019883] or set-11 [WBGene00018023] or mes-2 [WBGene00003220] or set-23 [WBGene00021515] or (dot-1.1 [WBGene00021474] or dot-1.2 [WBGene00010067] or dot-1.3 [WBGene00012302] or dot-1.4 [WBGene00010120] or dot-1.5 [WBGene00022512]) or set-4 [WBGene00016313] or set-1 [WBGene00004781]) or (set-13 [WBGene00019690] or set-15 [WBGene00020006] or set-21 [WBGene00021282] or set-32 [WBGene00008062] or set-33 [WBGene00022431] or set-6 [WBGene00008206]) | -
Protein lysine peptidase | H2O + Protein N6,N6,N6-trimethyl-L-lysine → Random peptide (special aminoacid carrier) + N6,N6,N6-Trimethyl-L-lysine | cytosol | - | unknown gene | -

Genes: alh-2, alh-4, alh-12, gbh-1, NA, set-16, lin-59, met-1, set-12, set-2, met-2, set-11, mes-2, set-23, dot-1.1, dot-1.2, dot-1.3, dot-1.4, dot-1.5, set-4, set-1, set-13, set-15, set-21, set-32, set-33, set-6, gbh-2